Lysine biosynthesis in an organism or community that the file does not name
Subsystem of FSW8-bin-3_model_KBase_model (celawson87/reverseEcology), a genome-scale metabolic model of an organism or community that the file does not name. It holds 5 reactions and 5 genes.
The model file names no subsystems; reactions are grouped by the subsystem or pathway that their identifiers have in BiGG, VMH, KEGG or MetaCyc, so a group may be only a fragment of its pathway.

- LL-2,6-Diaminopimelate <-> meso-2,6-Diaminopimelate in the cytosol_0. LL-2,6-Diaminoheptanedioate 2-epimerase (EC 5.1.1.7), encoded by FSW8-bin-3.genome.CDS.2572.
- ATP + meso-2,6-Diaminopimelate + UDP-N-acetylmuramoyl-L-alanyl-D-glutamate -> ADP + Phosphate + H+ + UDP-N-acetylmuramoyl-L-alanyl-D-gamma-glutamyl-meso-2-6-diaminopimelate in the cytosol_0. UDP N acetylmuramoyl L alanyl D glutamate L meso 2 6 diaminoheptanedioate gamma ligase ADP forming (EC 6.3.2.13), encoded by FSW8-bin-3.genome.CDS.3063 or FSW8-bin-3.genome.CDS.2855.
- H+ + meso-2,6-Diaminopimelate -> CO2 + L-Lysine in the cytosol_0. meso 2 6 diaminoheptanedioate carboxy lyase L lysine forming (EC 4.1.1.20), encoded by FSW8-bin-3.genome.CDS.2706.
- L-2-Amino-6-oxopimelate -> H2O + H+ + tetrahydrodipicolinate in the cytosol_0. rxn03012 (EC 3.5.99.-), encoded by unknown gene.
- CoA + N-Succinyl-L-2-amino-6-oxopimelate -> H2O + Succinyl-CoA + tetrahydrodipicolinate in the cytosol_0. Succinyl CoA 2 3 4 5 tetrahydropyridine 2 6 dicarboxylate N succinyltransferase (EC 2.3.1.117), encoded by ((FSW8-bin-3.genome.CDS.3047)) or ((FSW8-bin-3.genome.CDS.3047)).

Genes: FSW8-bin-3.genome.CDS.2572, FSW8-bin-3.genome.CDS.3063, FSW8-bin-3.genome.CDS.2855, FSW8-bin-3.genome.CDS.2706, FSW8-bin-3.genome.CDS.3047